Ribosome biogenesis in eukaryotes - Pseudomonas aeruginosa NCGM2.S1
KEGG pathway pnc03008
Organism: Pseudomonas aeruginosa NCGM2.S1 (Prokaryotes > Bacteria > other Gammaproteobacteria > Pseudomonas)
Derived from the reference map by orthology, which does not show that the pathway is active here.
Class: Genetic Information Processing > Translation

Ribosomes are the cellular factories responsible for making proteins. In eukaryotes, ribosome biogenesis involves the production and correct assembly of four rRNAs and about 80 ribosomal proteins. It requires hundreds of factors not present in the mature particle. In the absence of these proteins, ribosome biogenesis is stalled and cell growth is terminated even under optimal growth conditions. The primary pre-rRNA transcript is assembled into the 90S pre-ribosome, which contains both 40S and 60S assembly factors. Within this complex, the pre-rRNA is cleaved. pre-60S ribosomes are subjected to several sequential processing steps in the nucleoplasm involving numerous assembly intermediates before it is exported to the cytoplasm and matured into the 60S ribosomal subunit. The pre-40S ribosome is matured to the small ribosomal subunit in the cytoplasm by cleavage.

Genes:
  rnc (NCGM2_1497): ribonuclease III [K03685; EC 3.1.26.3]
  orn (NCGM2_0569): oligoribonuclease [K13288; EC 3.1.-.-]
  NCGM2_0752: hypothetical protein [K07178; EC 2.7.11.1]
